Lipopolysaccharide biosynthesis in Helicobacter pylori Aklavik117
Subsystem of 1055531.3 (emmamglass/PATHGENN), a genome-scale metabolic model of Helicobacter pylori Aklavik117. It holds 19 reactions and 18 genes.
The model file names no subsystems; reactions are grouped by the subsystem or pathway that their identifiers have in BiGG, VMH, KEGG or MetaCyc, so a group may be only a fragment of its pathway.
Gene identifiers with a prefix, such as hpv:HPV225_0003, appear to be sequence matches in KEGG and can belong to other species.

- D-Arabinose5-phosphate + H2O + Phosphoenolpyruvate => Phosphate + 3-Deoxy-D-manno-octulosonate8-phosphate in the cytosol. 2-Dehydro-3-deoxy-D-octonate-8-phosphate (EC 2.5.1.55, 4.1.2.16), encoded by hpv:HPV225_0003.
- 3-Deoxy-D-manno-octulosonate8-phosphate + H2O => Phosphate + KDO in the cytosol. 3-Deoxy-Manno-Octulosonate-8-Phosphatase (EC 3.1.3.45), encoded by hpya:HPAKL117_07715.
- CTP + KDO => CMP-KDO + PPi + H+ in the cytosol. CTP:3-deoxy-D-manno-octulosonate cytidylyltransferase (EC 2.7.7.38), encoded by hpya:HPAKL117_01155.
- KDO-lipid IV(A) + CMP-KDO <=> kdo2-lipid iva + CMP + H+ in the cytosol. Cmp-3-Deoxy-D-Manno-Oct-2-Ulosonate:(Kdo)-Lipid Iva 3-Deoxy-D-Manno-Oct-2-Ulosonate Transferase (EC 2.4.99.13), encoded by hhl:Halha_2401 or aace:A0U92_05830 or hpya:HPAKL117_04585.
- Dodecanoyl-ACP + kdo2-lipid iva <=> Lauroyl-KDO2-lipid IV(A) + ACP in the cytosol. LAUROYLACYLTRAN-RXN (EC 2.3.1.-, 2.3.1.241), encoded by hpya:HPAKL117_01395.
- UDP-2,3-bis(3-hydroxytetradecanoyl)glucosamine + ACP <=> UDP-3-O-(beta-hydroxymyristoyl)-D-glucosamine + HMA in the cytosol. (3R)-3-Hydroxymyristoyl-[Acyl-Carrier Protein]:Udp-3-O-[(3R)-3-Hydroxymyristoyl]-Alpha-D-Glucosamine N-Acetyltransferase (EC 2.3.1.191), encoded by hpya:HPAKL117_00975.
- UDP-3-O-(beta-hydroxymyristoyl)-N-acetylglucosamine + H2O <=> Acetate + UDP-3-O-(beta-hydroxymyristoyl)-D-glucosamine in the cytosol. LpxC deacetylase (EC 3.5.1.108), encoded by hpya:HPAKL117_01925.
- UDP-N-acetylglucosamine + H+ + HMA <=> UDP-3-O-(beta-hydroxymyristoyl)-N-acetylglucosamine + ACP in the cytosol. (R)-3-Hydroxytetradecanoly-[Acyl-Carrier-Protein]:Udp-N-Acetyl-Glucosamine 3-O-(3-Hydroxytetradecanoyl)Transferase (EC 2.3.1.129), encoded by hpya:HPAKL117_06560.
- Lipid IV(A) + CMP-KDO <=> KDO-lipid IV(A) + CMP + H+ in the cytosol. Cmp-3-Deoxy-D-Manno-Oct-2-Ulosonate:Lipid Iva 3-Deoxy-D-Manno-Oct-2-Ulosonate Transferase (EC 2.4.99.12), encoded by hhl:Halha_2401 or aace:A0U92_05830 or hpya:HPAKL117_04585.
- (5R)-5-[(1R)-1-hydroxy-2-(phosphonatooxy)ethyl]-1-O-phosphonato-alpha-D-lyxopyranose + H2O <=> 1-O-phosphonato-D-glycero-alpha-D-manno-heptopyranose + Phosphate in the cytosol. D-Glycero-Alpha-D-Manno-Heptose 1,7-Bisphosphate 7-Phosphohydrolase (EC 3.1.3.83), encoded by hpya:HPAKL117_04115.
- Sedoheptulose7-phosphate <=> D-Glycero-D-manno-heptose7-phosphate in the cytosol. sedoheptulose 7-phosphate isomerase (EC 5.3.1.28), encoded by hpya:HPAKL117_04100.
- D-Glycero-D-manno-heptose7-phosphate + ATP <=> D-Glycero-D-manno-heptose1-7-bisphosphate + ADP + H+ in the cytosol. D-glycero-D-manno-heptose 7-phosphate kinase (EC 2.7.1.167), encoded by hpya:HPAKL117_04105.
- H2O + D-Glycero-D-manno-heptose1-7-bisphosphate <=> Phosphate + D-Glycero-D-manno-heptose1-phosphate in the cytosol. D-Glycero-Beta-D-Manno-Heptose 1,7-Bisphosphate 7-Phosphohydrolase (EC 3.1.3.82), encoded by hpya:HPAKL117_04115.
- D-Glycero-D-manno-heptose1-phosphate + ATP => ADP-D-glycero-D-manno-heptose + PPi in the cytosol. D-glycero-D-manno-hepose 1-phosphate adenyltransferase (EC 2.7.7.70), encoded by hpya:HPAKL117_04105.
- ADP-D-glycero-D-manno-heptose <=> ADP-L-glycero-D-manno-heptose in the cytosol. ADP-D-glycero-D-manno-heptose 6-epimerase (EC 5.1.3.20), encoded by hpya:HPAKL117_04110.
- Sedoheptulose7-phosphate <=> (5R)-5-[(1R)-1-hydroxy-2-(phosphonatooxy)ethyl]-alpha-D-lyxopyranose in the cytosol. D-glycero-alpha-D-manno-heptose 7-phosphate aldose-ketose-isomerase (EC 5.3.1.28), encoded by hpya:HPAKL117_04100.
- H2O + UDP-2,3-bis(3-hydroxytetradecanoyl)glucosamine => 2 H+ + UMP + Lipid X in the cytosol. Udp-2,3-Diacylglucosamine Pyrophosphatase (EC 3.6.1.54), encoded by hpya:HPAKL117_04950.
- Lipid X + UDP-2,3-bis(3-hydroxytetradecanoyl)glucosamine <=> Lipid A disaccharide + UDP in the cytosol. Udp-2,3-Bis(3-Hydroxytetradecanoyl)Glucosamine:2,3-Bis-(3-Hydroxytetradecanoyl)-Alpha-D-Glucosaminyl-1-Phosphate 2,3-Bis(3-Hydroxytetradecanoyl)-Glucosaminyltransferase (EC 2.4.1.182), encoded by bacc:BRDCF_p905 or hpya:HPAKL117_04150.
- ATP + Lipid A disaccharide <=> ADP + H+ + Lipid IV(A) in the cytosol. Lipid-A 4'-Kinase (EC 2.7.1.130), encoded by hpya:HPAKL117_01625.